A KEGG organism pathway
Organism: Synechococcus sp. NIES-970 (Prokaryotes > Bacteria > Cyanobacteriota > Picosynechococcus)
Genes are placed on KEGG's reference pathway by orthology. The organism may not use every step.
Only part of this genome's gene assignments is listed here. (part 5 of 6)

Further reactions:
  Ubiquinone + NADH + H+ => Ubiquinol + NAD+. Ubiquinone + NADH + H+ + 4 H+ <=> Ubiquinol + NAD+ + 4 H+ (R11945, EC 7.1.1.2). Catalysed by NAD(P)H-quinone oxidoreductase subunit 1: ndhA (NIES970_11280); NAD(P)H-quinone oxidoreductase subunit 2: ndhB (NIES970_05930); NAD(P)H-quinone oxidoreductase subunit 3: ndhC (NIES970_19920); NAD(P)H-quinone oxidoreductase subunit 4: ndhD-III (NIES970_00660), ndhD4 (NIES970_17910), ndhD2 (NIES970_18670), ndhD1 (NIES970_22020), ndhD (NIES970_23980); NAD(P)H-quinone oxidoreductase subunit 4L: ndhE (NIES970_11310); NAD(P)H-quinone oxidoreductase subunit 5: ndhF-III (NIES970_00650), ndhF (NIES970_11660), ndhF4 (NIES970_17900); NAD(P)H-quinone oxidoreductase subunit 6: ndhG (NIES970_11300); NAD(P)H-quinone oxidoreductase subunit H: ndhH (NIES970_05980); NAD(P)H-quinone oxidoreductase subunit I: ndhI (NIES970_11290); NAD(P)H-quinone oxidoreductase subunit J: ndhJ (NIES970_19940); NAD(P)H-quinone oxidoreductase subunit K: ndhK (NIES970_19930); NAD(P)H-quinone oxidoreductase subunit L: ndhL (NIES970_10500); NAD(P)H-quinone oxidoreductase subunit M: NIES970_03280; NAD(P)H-quinone oxidoreductase subunit N: NIES970_14120; bidirectional [NiFe] hydrogenase diaphorase subunit: hoxE (NIES970_00440); bidirectional [NiFe] hydrogenase diaphorase subunit: hoxF (NIES970_00450); bidirectional [NiFe] hydrogenase diaphorase subunit: hoxU (NIES970_00460).
  D-Ribose 5-phosphate <=> 5-Phospho-alpha-D-ribose 1-diphosphate. ATP + D-Ribose 5-phosphate <=> AMP + 5-Phospho-alpha-D-ribose 1-diphosphate (R01049, EC 2.7.6.1). Catalysed by ribose-phosphate pyrophosphokinase: prs (NIES970_04210).
  Plastoquinol + Oxidized plastocyanin => Plastoquinone + Reduced plastocyanin. Plastoquinol + 2 Oxidized plastocyanin + 2 H+ <=> Plastoquinone + 2 Reduced plastocyanin + 4 H+ (R03817, EC 7.1.1.6). Catalysed by cytochrome b6-f complex iron-sulfur subunit: NIES970_09120, petC (NIES970_20760).
  Plastoquinone + H2O => Plastoquinol + Oxygen. 2 H2O + 2 Plastoquinone + 4 hn <=> Oxygen + 2 Plastoquinol (R09503, EC 1.10.3.9). Catalysed by photosystem II P680 reaction center D1 protein: psbA_1 (NIES970_02060), psbA_2 (NIES970_17160); photosystem II P680 reaction center D2 protein: psbD_1 (NIES970_04520), psbD_2 (NIES970_23290).
  Reduced plastocyanin + Oxidized ferredoxin => Oxidized plastocyanin + Reduced ferredoxin. Reduced plastocyanin + Oxidized ferredoxin + hn <=> Oxidized plastocyanin + Reduced ferredoxin (R09542, EC 1.97.1.12). Catalysed by photosystem I P700 chlorophyll a apoprotein A1: psaA (NIES970_18770); photosystem I P700 chlorophyll a apoprotein A2: psaB (NIES970_18760); photosystem I iron-sulfur center: psaC (NIES970_18460).
  2-Oxoadipate <=> Glutaryl-CoA. 2-Oxoadipate + CoA + NAD+ <=> Glutaryl-CoA + CO2 + NADH + H+ (R01933, EC 1.2.1.-). Catalysed by dihydrolipoyl dehydrogenase: ipdA.
  Cadaverine <=> N-Hydroxycadaverine. Cadaverine + FADH2 + Oxygen <=> N-Hydroxycadaverine + FAD + H2O (R13598, EC 1.14.13.-). Catalysed by putrescine/cadaverine/1,3-diaminopropane N-hydroxylase: NIES970_28090.
  Malonyl-[acyl-carrier protein] + Hexadecanoyl-[acp] <=> 3-Oxostearoyl-[acp]. Hexadecanoyl-[acp] + Malonyl-[acyl-carrier protein] <=> 3-Oxostearoyl-[acp] + Acyl-carrier protein + CO2 (R07762, EC 2.3.1.179). Catalysed by 3-oxoacyl-[acyl-carrier-protein] synthase II: fabF, fabB.
  3-Oxostearoyl-[acp] <=> (3R)-3-Hydroxyoctadecanoyl-[acyl-carrier protein]. 3-Oxostearoyl-[acp] + NADPH + H+ <=> (3R)-3-Hydroxyoctadecanoyl-[acyl-carrier protein] + NADP+ (R07763, EC 1.1.1.100). Catalysed by 3-oxoacyl-[acyl-carrier protein] reductase: fabG.
  (3R)-3-Hydroxyoctadecanoyl-[acyl-carrier protein] <=> (2E)-Octadecenoyl-[acp]. (3R)-3-Hydroxyoctadecanoyl-[acyl-carrier protein] <=> (2E)-Octadecenoyl-[acp] + H2O (R07764, EC 2.3.1.-, 4.2.1.-). Catalysed by 3-hydroxyacyl-[acyl-carrier-protein] dehydratase: fabZ.
  (2E)-Octadecenoyl-[acp] <=> Octadecanoyl-[acyl-carrier protein]. (2E)-Octadecenoyl-[acp] + NADH + H+ <=> Octadecanoyl-[acyl-carrier protein] + NAD+ (R07765, EC 1.3.1.9). Catalysed by enoyl-[acyl-carrier protein] reductase I: envM.
  Octanoic acid <=> [Lipoyl-carrier protein E2]-N6-octanoyl-L-lysine. ATP + Octanoic acid + Lipoyl-carrier protein E2 <=> [Lipoyl-carrier protein E2]-N6-octanoyl-L-lysine + AMP + Diphosphate (R12429, EC 6.3.1.20). Catalysed by lipoate---protein ligase: NIES970_04420.
  Retinol <=> Retinal. Retinol + NAD+ <=> Retinal + NADH + H+ (R02124, EC 1.1.1.1). Catalysed by S-(hydroxymethyl)glutathione dehydrogenase / alcohol dehydrogenase: NIES970_11730.
  Zeaxanthin <=> Adonixanthin. Zeaxanthin + 2 Reduced acceptor + 2 Oxygen <=> Adonixanthin + 2 Acceptor + 3 H2O (R07571, EC 1.14.99.64). Catalysed by beta-carotene/zeaxanthin 4-ketolase: crtW.
  Adonixanthin <=> Astaxanthin. Adonixanthin + 2 Reduced acceptor + 2 Oxygen <=> Astaxanthin + 2 Acceptor + 3 H2O (R07573, EC 1.14.99.64). Catalysed by beta-carotene/zeaxanthin 4-ketolase: crtW.
  CoA <=> Acyl-carrier protein. CoA + Apo-[acyl-carrier protein] <=> Adenosine 3',5'-bisphosphate + Acyl-carrier protein (R01625, EC 2.7.8.-). Catalysed by 4'-phosphopantetheinyl transferase: hetI (NIES970_15670).
  2,5-Dichloro-4-oxohex-2-enedioate <=> 2,5-Dichloro-carboxymethylenebut-2-en-4-olide. 2,5-Dichloro-carboxymethylenebut-2-en-4-olide + H2O <=> 2,5-Dichloro-4-oxohex-2-enedioate (R06835, EC 3.1.1.45). Catalysed by carboxymethylenebutenolidase: NIES970_23800.
  Fumarate <=> L-Aspartate. L-Aspartate <=> Fumarate + Ammonia (R00490, EC 4.3.1.1). Catalysed by aspartate ammonia-lyase: aspA (NIES970_19010).
  L-Glutamate <=> L-Glutamine. L-Glutamine + H2O <=> L-Glutamate + Ammonia (R00256, EC 3.5.1.2, 6.3.5.5). Catalysed by carbamoyl-phosphate synthase large subunit: carB; carbamoyl-phosphate synthase small subunit: carA; phosphoribosylformylglycinamidine synthase subunit PurQ / glutaminase: purQ.
  L-Glutamate <=> D-Glutamate (R00260, EC 5.1.1.3). Catalysed by glutamate racemase: murI (NIES970_03180).
  L-Glutamate <=> (S)-1-Pyrroline-5-carboxylate. (S)-1-Pyrroline-5-carboxylate + NAD+ + 2 H2O <=> L-Glutamate + NADH + H+ (R00707, EC 1.2.1.88). Catalysed by RHH-type transcriptional regulator, proline utilization regulon repressor / proline dehydrogenase / delta 1-pyrroline-5-carboxylate dehydrogenase: putA.
  (4R)-4-Hydroxy-2-oxoglutarate <=> L-erythro-4-Hydroxyglutamate. L-erythro-4-Hydroxyglutamate + 2-Oxoglutarate <=> (4R)-4-Hydroxy-2-oxoglutarate + L-Glutamate (R05052, EC 2.6.1.1). Catalysed by aspartate aminotransferase: aspC.
  L-erythro-4-Hydroxyglutamate <=> L-1-Pyrroline-3-hydroxy-5-carboxylate. L-1-Pyrroline-3-hydroxy-5-carboxylate + NAD+ + 2 H2O <=> L-erythro-4-Hydroxyglutamate + NADH + H+ (R04444, EC 1.2.1.88). Catalysed by RHH-type transcriptional regulator, proline utilization regulon repressor / proline dehydrogenase / delta 1-pyrroline-5-carboxylate dehydrogenase: putA.
  L-erythro-4-Hydroxyglutamate <=> L-1-Pyrroline-3-hydroxy-5-carboxylate. L-1-Pyrroline-3-hydroxy-5-carboxylate + NADP+ + 2 H2O <=> L-erythro-4-Hydroxyglutamate + NADPH + H+ (R04445, EC 1.2.1.88). Catalysed by RHH-type transcriptional regulator, proline utilization regulon repressor / proline dehydrogenase / delta 1-pyrroline-5-carboxylate dehydrogenase: putA.
  L-erythro-4-Hydroxyglutamate <=> L-4-Hydroxyglutamate semialdehyde. L-erythro-4-Hydroxyglutamate + NADH + H+ <=> L-4-Hydroxyglutamate semialdehyde + NAD+ + H2O (R05051, EC 1.2.1.88). Catalysed by RHH-type transcriptional regulator, proline utilization regulon repressor / proline dehydrogenase / delta 1-pyrroline-5-carboxylate dehydrogenase: putA.
  Glyoxylate <=> Glycolate. Glycolate + Acceptor <=> Glyoxylate + Reduced acceptor (R00476, EC 1.1.99.14). Catalysed by glycolate dehydrogenase FAD-linked subunit: glcD; glycolate dehydrogenase FAD-binding subunit: glcE; glycolate dehydrogenase iron-sulfur subunit: NIES970_19590.
  L-Serine + Glyoxylate <=> Glycine + Hydroxypyruvate. L-Serine + Pyruvate <=> Hydroxypyruvate + L-Alanine (R00585, EC 2.6.1.51). Catalysed by alanine-glyoxylate transaminase / serine-glyoxylate transaminase / serine-pyruvate transaminase: NIES970_00700.
  alpha-Aminopropiononitrile <=> Alanine. alpha-Aminopropiononitrile + 2 H2O <=> Alanine + Ammonia (R03542, EC 3.5.5.1). Catalysed by nitrilase: NIES970_28770.
  gamma-Amino-gamma-cyanobutanoate <=> Glutamate. gamma-Amino-gamma-cyanobutanoate + 2 H2O <=> Glutamate + Ammonia (R01887, EC 3.5.5.1). Catalysed by nitrilase: NIES970_28770.
  L-Aspartate <=> D-Aspartate (R00491, EC 5.1.1.13). Catalysed by aspartate racemase: NIES970_24350.
  Acetate <=> Acetyl adenylate. ATP + Acetate <=> Diphosphate + Acetyl adenylate (R00316, EC 6.2.1.1). Catalysed by acetyl-CoA synthetase: acsA.
  Acetyl adenylate <=> Acetyl-CoA. Acetyl adenylate + CoA <=> AMP + Acetyl-CoA (R00236, EC 6.2.1.1). Catalysed by acetyl-CoA synthetase: acsA.
  Pyruvate <=> (R)-Lactate. (R)-Lactate + NAD+ <=> Pyruvate + NADH + H+ (R00704, EC 1.1.1.28). Catalysed by D-lactate dehydrogenase: ldhA (NIES970_27860).
  L-Cysteate <=> 3-Sulfopyruvate. L-Cysteate + 2-Oxoglutarate <=> 3-Sulfopyruvate + L-Glutamate (R02433, EC 2.6.1.1). Catalysed by aspartate aminotransferase: aspC.
  D-Alanine <=> D-Alanyl-D-alanine. ATP + 2 D-Alanine <=> ADP + Orthophosphate + D-Alanyl-D-alanine (R01150, EC 6.3.2.4). Catalysed by D-alanine-D-alanine ligase: NIES970_07080, ddlA (NIES970_19580).
  Pyruvate <=> Mercaptopyruvate. Mercaptopyruvate + Thioredoxin <=> Hydrogen sulfide + Pyruvate + Thioredoxin disulfide (R03105, EC 2.8.1.2). Catalysed by thiosulfate/3-mercaptopyruvate sulfurtransferase: NIES970_01480.
  3-Sulfinylpyruvate <=> 3-Sulfino-L-alanine. 3-Sulfino-L-alanine + 2-Oxoglutarate <=> 3-Sulfinylpyruvate + L-Glutamate (R02619, EC 2.6.1.1). Catalysed by aspartate aminotransferase: aspC.
  L-Cysteine + [Enzyme]-cysteine <=> [Enzyme]-S-sulfanylcysteine. [Enzyme]-cysteine + L-Cysteine <=> [Enzyme]-S-sulfanylcysteine + L-Alanine (R07460, EC 2.8.1.7). Catalysed by cysteine desulfurase: nifS_1 (NIES970_08290), nifS_2 (NIES970_08470), nifS_3 (NIES970_11340).
  Mercaptopyruvate <=> L-Cysteine. L-Cysteine + 2-Oxoglutarate <=> Mercaptopyruvate + Glutamate (R00896, EC 2.6.1.1). Catalysed by aspartate aminotransferase: aspC.
  Phosphoenolpyruvate <=> Pyruvate. Nucleoside triphosphate + Pyruvate <=> NDP + Phosphoenolpyruvate (R02320, EC 2.7.1.40). Catalysed by pyruvate kinase: pyk.
  Oxaloacetate <=> L-Aspartate. L-Aspartate + H2O + Oxygen <=> Oxaloacetate + Ammonia + Hydrogen peroxide (R00357, EC 1.4.3.16). Catalysed by L-aspartate oxidase: nadB.
  2-Oxoglutarate <=> Succinyl-CoA. 2-Oxoglutarate + CoA + NAD+ <=> Succinyl-CoA + CO2 + NADH + H+ (R08549, EC 1.2.1.105). Catalysed by dihydrolipoyl dehydrogenase: ipdA.
  D-Glutamate <=> D-Glutamine. D-Glutamine + H2O <=> D-Glutamate + Ammonia (R01579, EC 3.5.1.2). Catalysed by phosphoribosylformylglycinamidine synthase subunit PurQ / glutaminase: purQ.
  (S)-3-Hydroxyisobutyrate <=> (S)-Methylmalonate semialdehyde. (S)-3-Hydroxyisobutyrate + NAD+ <=> (S)-Methylmalonate semialdehyde + NADH + H+ (R05066, EC 1.1.1.31). Catalysed by 3-hydroxyisobutyrate dehydrogenase: NIES970_00160, mmsB (NIES970_04480).
  Phenylpyruvate <=> 2-Hydroxyphenylacetate. Phenylpyruvate + Oxygen <=> 2-Hydroxyphenylacetate + CO2 (R01372, EC 1.13.11.27). Catalysed by 4-hydroxyphenylpyruvate dioxygenase: NIES970_24130.
  Phenylpyruvate <=> 2-Hydroxy-3-phenylpropenoate (R01378, EC 5.3.2.1). Catalysed by phenylpyruvate tautomerase: NIES970_13470.
  L-Phenylalanine <=> 2-Phenylacetamide. L-Phenylalanine + Oxygen <=> 2-Phenylacetamide + CO2 (R00698, EC 1.11.1.21). Catalysed by catalase-peroxidase: NIES970_24400.
  3-(4-Hydroxyphenyl)pyruvate <=> 2-Hydroxy-3-(4-hydroxyphenyl)propenoate (R03342, EC 5.3.2.1). Catalysed by phenylpyruvate tautomerase: NIES970_13470.
  Mandelonitrile <=> Prunasin. Prunasin + H2O <=> Mandelonitrile + D-Glucose (R02558, EC 3.2.1.21). Catalysed by beta-glucosidase: NIES970_03670.
  Prunasin <=> Amygdalin. Prunasin + D-Glucose <=> Amygdalin + H2O (R02985, EC 3.2.1.21). Catalysed by beta-glucosidase: NIES970_03670.
  Quercetin <=> Isoquercitrin. Isoquercitrin + H2O <=> Quercetin + beta-D-Glucose (R13065, EC 3.2.1.21). Catalysed by beta-glucosidase: NIES970_03670.
  4-Coumaryl alcohol <=> p-Hydroxyphenyl lignin (R04007, EC 1.11.1.21). Catalysed by catalase-peroxidase: NIES970_24400.
  Coniferyl alcohol <=> Guaiacyl lignin (R02596, EC 1.11.1.21). Catalysed by catalase-peroxidase: NIES970_24400.
  Sinapyl alcohol <=> Syringyl lignin (R03919, EC 1.11.1.21). Catalysed by catalase-peroxidase: NIES970_24400.
  Itaconate <=> Itaconyl-CoA. ATP + Itaconate + CoA <=> ADP + Orthophosphate + Itaconyl-CoA (R02404, EC 6.2.1.5). Catalysed by succinyl-CoA synthetase alpha subunit: sucD; succinyl-CoA synthetase beta subunit: sucC.
  D-Fructose 6-phosphate <=> D-Fructose 1,6-bisphosphate. Diphosphate + D-Fructose 6-phosphate <=> Orthophosphate + D-Fructose 1,6-bisphosphate (R00764, EC 2.7.1.90). Catalysed by ATP-dependent phosphofructokinase / diphosphate-dependent phosphofructokinase: pfkA.
  D-Ribulose 5-phosphate <=> D-Ribulose. ATP + D-Ribulose <=> ADP + D-Ribulose 5-phosphate (R01526, EC 2.7.1.47). Catalysed by D-ribulokinase: NIES970_10770.
  GTP <=> Guanosine 3'-diphosphate 5'-triphosphate. ATP + GTP <=> AMP + Guanosine 3'-diphosphate 5'-triphosphate (R00429, EC 2.7.6.5). Catalysed by GTP diphosphokinase / guanosine-3',5'-bis(diphosphate) 3'-diphosphatase: NIES970_00180.
  Guanosine 3'-diphosphate 5'-triphosphate <=> Guanosine 3',5'-bis(diphosphate). Guanosine 3'-diphosphate 5'-triphosphate + H2O <=> Guanosine 3',5'-bis(diphosphate) + Orthophosphate (R03409, EC 3.6.1.11, 3.6.1.40). Catalysed by exopolyphosphatase / guanosine-5'-triphosphate,3'-diphosphate pyrophosphatase: ppx (NIES970_15450).
  Guanosine 3',5'-bis(diphosphate) <=> GDP. Guanosine 3',5'-bis(diphosphate) + H2O <=> GDP + Diphosphate (R00336, EC 3.1.7.2). Catalysed by GTP diphosphokinase / guanosine-3',5'-bis(diphosphate) 3'-diphosphatase: NIES970_00180.
  GDP <=> GTP. GTP + Pyruvate <=> GDP + Phosphoenolpyruvate (R00430, EC 2.7.1.40). Catalysed by pyruvate kinase: pyk.
  GTP <=> 3',5'-Cyclic GMP. GTP <=> 3',5'-Cyclic GMP + Diphosphate (R00434, EC 4.6.1.1). Catalysed by adenylate cyclase: NIES970_01460, cyaD (NIES970_20790).
  Xanthosine 5'-phosphate <=> Xanthosine. Xanthosine 5'-phosphate + H2O <=> Xanthosine + Orthophosphate (R02719, EC 3.1.3.5). Catalysed by 5'/3'-nucleotidase: surE_1, surE_2.
  dGTP <=> dGMP. dGTP + H2O <=> dGMP + Diphosphate (R01855, EC 3.6.1.-). Catalysed by XTP/dITP diphosphohydrolase: rdgB (NIES970_02540).
  dGTP <=> Deoxyguanosine. dGTP + H2O <=> Deoxyguanosine + Triphosphate (R01856, EC 3.1.5.1). Catalysed by dGTPase: NIES970_19380.
  Deoxyguanosine <=> dGMP. dGMP + H2O <=> Deoxyguanosine + Orthophosphate (R01968, EC 3.1.3.5). Catalysed by 5'/3'-nucleotidase: surE_1, surE_2.
  Tetrahydrofolate <=> 10-Formyltetrahydrofolate. 10-Formyltetrahydrofolate + H2O <=> Formate + Tetrahydrofolate (R00944, EC 3.5.1.10). Catalysed by formyltetrahydrofolate deformylase: purU (NIES970_12330).
  Folinic acid <=> 5,10-Methenyltetrahydrofolate. ATP + Folinic acid + H+ <=> ADP + Orthophosphate + 5,10-Methenyltetrahydrofolate (R02301, EC 6.3.3.2). Catalysed by 5-formyltetrahydrofolate cyclo-ligase: NIES970_13260.
  Tetrahydrofolate <=> 10-Formyltetrahydrofolate. L-Methionyl-tRNA + 10-Formyltetrahydrofolate <=> Tetrahydrofolate + N-Formylmethionyl-tRNA (R03940, EC 2.1.2.9). Catalysed by methionyl-tRNA formyltransferase: fmt (NIES970_15610).
  Tetrahydrofolate <=> 5,10-Methenyltetrahydrofolate. 5'-Phosphoribosylglycinamide + 5,10-Methenyltetrahydrofolate + H2O <=> 5'-Phosphoribosyl-N-formylglycinamide + Tetrahydrofolate (R04326, EC 2.1.2.2). Catalysed by phosphoribosylglycinamide formyltransferase 1: purN.
  Thiosulfate <=> Sulfite. Thiosulfate + Cyanide ion <=> Sulfite + Thiocyanate (R01931, EC 2.8.1.1). Catalysed by thiosulfate/3-mercaptopyruvate sulfurtransferase: NIES970_01480.
  Sulfate <=> Adenylyl sulfate. ADP + Sulfate <=> Orthophosphate + Adenylyl sulfate (R00530, EC 2.7.7.5). Catalysed by sulfate adenylyltransferase (ADP) / ATP adenylyltransferase: apa2 (NIES970_21180).
  Adenylyl sulfate <=> P1,P4-Bis(5'-adenosyl)tetraphosphate. Adenylyl sulfate + ATP <=> Sulfate + P1,P4-Bis(5'-adenosyl)tetraphosphate (R01618, EC 2.7.7.53). Catalysed by sulfate adenylyltransferase (ADP) / ATP adenylyltransferase: apa2.
  Adenosine <=> Adenine. Adenosine + Orthophosphate <=> Adenine + alpha-D-Ribose 1-phosphate (R01561, EC 2.4.2.1). Catalysed by purine-nucleoside/S-methyl-5'-thioadenosine phosphorylase / adenosine deaminase: NIES970_11050.
  AMP <=> Adenine. AMP + Diphosphate <=> Adenine + 5-Phospho-alpha-D-ribose 1-diphosphate (R00190, EC 2.4.2.7). Catalysed by adenine phosphoribosyltransferase: apt (NIES970_21240).
  P1,P4-Bis(5'-adenosyl)tetraphosphate <=> ADP. ADP + ATP <=> Orthophosphate + P1,P4-Bis(5'-adenosyl)tetraphosphate (R00126, EC 2.7.7.53). Catalysed by sulfate adenylyltransferase (ADP) / ATP adenylyltransferase: apa2.
  ATP <=> 3',5'-Cyclic AMP. ATP <=> 3',5'-Cyclic AMP + Diphosphate (R00089, EC 4.6.1.1). Catalysed by adenylate cyclase: NIES970_01460, cyaD.
  3',5'-Cyclic AMP <=> AMP. 3',5'-Cyclic AMP + H2O <=> AMP (R00191, EC 3.1.4.53). Catalysed by 3',5'-cyclic-AMP phosphodiesterase: cpdA (NIES970_07120).
  dATP <=> dADP. dATP + Pyruvate <=> dADP + Phosphoenolpyruvate (R01138, EC 2.7.1.40). Catalysed by pyruvate kinase: pyk.
  dADP <=> dAMP. ATP + dAMP <=> ADP + dADP (R01547, EC 2.7.4.3). Catalysed by adenylate kinase: adk.
  dAMP <=> Deoxyadenosine. dAMP + H2O <=> Deoxyadenosine + Orthophosphate (R02088, EC 3.1.3.5). Catalysed by 5'/3'-nucleotidase: surE_1, surE_2.
  Phytyl diphosphate <=> Geranylgeranyl diphosphate. Geranylgeranyl diphosphate + 3 H+ + 3 NADPH <=> Phytyl diphosphate + 3 NADP+ (R02063, EC 1.3.1.83). Catalysed by geranylgeranyl diphosphate/geranylgeranyl-bacteriochlorophyllide a reductase: chlP (NIES970_05430).
  1-(5'-Phosphoribosyl)-5-amino-4-imidazolecarboxamide <=> 5-Amino-4-imidazolecarboxyamide. 1-(5'-Phosphoribosyl)-5-amino-4-imidazolecarboxamide + Diphosphate <=> 5-Amino-4-imidazolecarboxyamide + 5-Phospho-alpha-D-ribose 1-diphosphate (R04378, EC 2.4.2.7). Catalysed by adenine phosphoribosyltransferase: apt.
  Dimethylallyl diphosphate <=> tRNA containing 6-isopentenyladenosine. Dimethylallyl diphosphate + tRNA adenine <=> Diphosphate + tRNA containing 6-isopentenyladenosine (R01122, EC 2.5.1.75). Catalysed by tRNA dimethylallyltransferase: miaA (NIES970_12850).
  3-Methyl-2-oxobutanoic acid <=> L-Valine. L-Valine + Pyruvate <=> 3-Methyl-2-oxobutanoic acid + L-Alanine (R01215, EC 2.6.1.66). Catalysed by valine--pyruvate aminotransferase: avtA (NIES970_06470).
  D-Fructose 1-phosphate <=> Glycerone phosphate. D-Fructose 1-phosphate <=> Glycerone phosphate + D-Glyceraldehyde (R02568, EC 4.1.2.13). Catalysed by fructose-bisphosphate aldolase, class II: fba; fructose-bisphosphate aldolase, class I: fbaB_2.
  beta-D-Glucose <=> beta-D-Glucose 6-phosphate. ATP + beta-D-Glucose <=> ADP + beta-D-Glucose 6-phosphate (R01600, EC 2.7.1.2). Catalysed by glucokinase: glk.
  CTP <=> CMP. CTP + H2O <=> CMP + Diphosphate (R00515, EC 3.6.1.-). Catalysed by nucleoside triphosphate pyrophosphatase: maf (NIES970_01170).
  CMP <=> Cytidine. CMP + H2O <=> Cytidine + Orthophosphate (R00511, EC 3.1.3.5). Catalysed by 5'/3'-nucleotidase: surE_1, surE_2.
  CDP <=> CMP. ATP + CMP <=> ADP + CDP (R00512, EC 2.7.4.25). Catalysed by pantoate ligase / CMP/dCMP kinase: panC.
  dCTP <=> dUTP. dCTP + H2O <=> dUTP + Ammonia (R02325, EC 3.5.4.13). Catalysed by dCTP deaminase: dcd (NIES970_01230), NIES970_09010.
  dUDP <=> dUMP. ATP + dUMP <=> ADP + dUDP (R02098, EC 2.7.4.9). Catalysed by dTMP kinase: tmk.
  L-Serine <=> 5,10-Methylenetetrahydromethanopterin. L-Serine + 5,6,7,8-Tetrahydromethanopterin <=> 5,10-Methylenetetrahydromethanopterin + Glycine + H2O (R09099, EC 2.1.2.1). Catalysed by glycine hydroxymethyltransferase: glyA.
  Uroporphyrinogen I <=> Coproporphyrinogen I. Uroporphyrinogen I <=> Coproporphyrinogen I + 4 CO2 (R04972, EC 4.1.1.37). Catalysed by uroporphyrinogen decarboxylase: hemE.
  Protoporphyrin <=> Magnesium protoporphyrin. ATP + Protoporphyrin + Magnesium cation + H2O <=> ADP + Orthophosphate + Magnesium protoporphyrin + 2 H+ (R03877, EC 6.6.1.1). Catalysed by magnesium chelatase subunit H: chlH (NIES970_09640); magnesium chelatase subunit D: chlD (NIES970_06610); magnesium chelatase subunit I: chlI (NIES970_05870).
  Magnesium protoporphyrin <=> Magnesium protoporphyrin monomethyl ester. S-Adenosyl-L-methionine + Magnesium protoporphyrin <=> S-Adenosyl-L-homocysteine + Magnesium protoporphyrin monomethyl ester (R04237, EC 2.1.1.11). Catalysed by magnesium-protoporphyrin O-methyltransferase: chlM (NIES970_01470).
  Links NADPH + Magnesium protoporphyrin monomethyl ester and NADP+ + Divinylprotochlorophyllide. Magnesium protoporphyrin monomethyl ester + 3 NADPH + 3 H+ + 3 Oxygen <=> Divinylprotochlorophyllide + 3 NADP+ + 5 H2O (R10068, EC 1.14.13.81). Catalysed by magnesium-protoporphyrin IX monomethyl ester (oxidative) cyclase: acsF_1 (NIES970_02170), acsF_2 (NIES970_03320).
  Protochlorophyllide <=> Chlorophyllide. Chlorophyllide + NADP+ <=> Protochlorophyllide + NADPH + H+ (R03845, EC 1.3.1.33). Catalysed by protochlorophyllide reductase: por (NIES970_00610).
  Chlorophyllide <=> Chlorophyll a. Chlorophyllide + Phytyl diphosphate <=> Chlorophyll a + Diphosphate (R06284, EC 2.5.1.62). Catalysed by chlorophyll/bacteriochlorophyll a synthase: chlG (NIES970_10640).
  Protochlorophyllide <=> Chlorophyllide. Chlorophyllide + Oxidized ferredoxin + 2 ADP + 2 Orthophosphate <=> Protochlorophyllide + Reduced ferredoxin + 2 ATP + 2 H2O (R06282, EC 1.3.7.7). Catalysed by light-independent protochlorophyllide reductase subunit L: chlL (NIES970_04770); light-independent protochlorophyllide reductase subunit N: chlN (NIES970_04790); light-independent protochlorophyllide reductase subunit B: chlB (NIES970_15600).
  Divinylprotochlorophyllide <=> Protochlorophyllide. Protochlorophyllide + 2 Oxidized ferredoxin <=> Divinylprotochlorophyllide + 2 Reduced ferredoxin + 2 H+ (R11519, EC 1.3.7.13). Catalysed by 3,8-divinyl protochlorophyllide a 8-vinyl-reductase (ferredoxin): fruB (NIES970_06210).
  Heme <=> Heme O. Heme + H2O + trans,trans-Farnesyl diphosphate <=> Heme O + Diphosphate (R07411, EC 2.5.1.141). Catalysed by heme o synthase: cyoE (NIES970_15020).
  Heme O <=> Heme A. Heme O + H2O + 2 Acceptor <=> Heme A + 2 Reduced acceptor (R07412, EC 1.17.99.9). Catalysed by heme a synthase: NIES970_15030.
  Heme <=> Biliverdin. Heme + 6 Reduced ferredoxin + 3 Oxygen + 6 H+ <=> Biliverdin + Fe2+ + CO + 6 Oxidized ferredoxin + 3 H2O (R11579, EC 1.14.15.20). Catalysed by heme oxygenase (biliverdin-producing, ferredoxin): ho2 (NIES970_02160), hox1 (NIES970_19420).
  Hydroxyproline <=> L-1-Pyrroline-3-hydroxy-5-carboxylate. Hydroxyproline + NAD+ <=> L-1-Pyrroline-3-hydroxy-5-carboxylate + NADH + H+ (R03291, EC 1.5.1.2). Catalysed by pyrroline-5-carboxylate reductase: proC.
  Hydroxyproline <=> L-1-Pyrroline-3-hydroxy-5-carboxylate. Hydroxyproline + NADP+ <=> L-1-Pyrroline-3-hydroxy-5-carboxylate + NADPH + H+ (R03293, EC 1.5.1.2). Catalysed by pyrroline-5-carboxylate reductase: proC.
  UMP <=> UTP. UTP + H2O <=> UMP + Diphosphate (R00662, EC 3.6.1.-). Catalysed by nucleoside triphosphate pyrophosphatase: maf.
  UMP <=> Uridine. UMP + H2O <=> Uridine + Orthophosphate (R00963, EC 3.1.3.5). Catalysed by 5'/3'-nucleotidase: surE_1, surE_2.
  UMP <=> Uracil. UMP + Diphosphate <=> Uracil + 5-Phospho-alpha-D-ribose 1-diphosphate (R00966, EC 2.4.2.9). Catalysed by uracil phosphoribosyltransferase: upp (NIES970_21740); pyrimidine operon attenuation protein / uracil phosphoribosyltransferase: pyrR (NIES970_23220).
  Thiamin diphosphate <=> Thiamin monophosphate. Thiamin diphosphate + H2O <=> Thiamin monophosphate + Orthophosphate (R00615, EC 3.6.1.-). Catalysed by ribosome biogenesis GTPase / thiamine phosphate phosphatase: NIES970_03020.
  Thiamin diphosphate <=> Thiamin triphosphate. Thiamin diphosphate + ADP <=> Thiamin triphosphate + AMP (R11319, EC 2.7.4.3). Catalysed by adenylate kinase: adk.
  Inositol 1-phosphate <=> myo-Inositol. Inositol 1-phosphate + H2O <=> myo-Inositol + Orthophosphate (R01185, EC 3.1.3.25). Catalysed by myo-inositol-1(or 4)-monophosphatase: NIES970_03330, NIES970_08150.
  2-Polyprenyl-6-methoxyphenol <=> 2-Polyprenyl-6-methoxy-1,4-benzoquinone. 2-Polyprenyl-6-methoxyphenol + Oxygen <=> 2-Polyprenyl-6-methoxy-1,4-benzoquinone + H2O (R08773, EC 1.14.13.-). Catalysed by 2-octaprenyl-6-methoxyphenol hydroxylase: ubiH_1, ubiH_2.
  L-Aspartate 4-semialdehyde <=> L-Homocysteine. Hydrogen sulfide + L-Aspartate 4-semialdehyde + 2 Reduced ferredoxin + 2 H+ <=> L-Homocysteine + H2O + 2 Oxidized ferredoxin (R12505, EC 2.8.1.16). Catalysed by L-aspartate semialdehyde sulfurtransferase: NIES970_03150.
  meso-2,6-Diaminoheptanedioate <=> UDP-N-acetylmuramoyl-L-alanyl-gamma-D-glutamyl-meso-2,6-diaminopimelate. ATP + UDP-N-acetylmuramoyl-L-alanyl-D-glutamate + meso-2,6-Diaminoheptanedioate <=> ADP + Orthophosphate + UDP-N-acetylmuramoyl-L-alanyl-gamma-D-glutamyl-meso-2,6-diaminopimelate (R02788, EC 6.3.2.13). Catalysed by UDP-N-acetylmuramoyl-L-alanyl-D-glutamate--2,6-diaminopimelate ligase: murE (NIES970_02000).
  UDP-N-acetylmuramoyl-L-alanyl-gamma-D-glutamyl-meso-2,6-diaminopimelate <=> UDP-N-acetylmuramoyl-L-alanyl-D-glutamyl-6-carboxy-L-lysyl-D-alanyl-D-alanine. ATP + UDP-N-acetylmuramoyl-L-alanyl-gamma-D-glutamyl-meso-2,6-diaminopimelate + D-Alanyl-D-alanine <=> ADP + Orthophosphate + UDP-N-acetylmuramoyl-L-alanyl-D-glutamyl-6-carboxy-L-lysyl-D-alanyl-D-alanine (R04617, EC 6.3.2.10). Catalysed by UDP-N-acetylmuramoyl-tripeptide--D-alanyl-D-alanine ligase: murF (NIES970_24290).
  UDP-N-acetylmuramoyl-L-alanyl-D-glutamyl-6-carboxy-L-lysyl-D-alanyl-D-alanine <=> Undecaprenyl-diphospho-N-acetylmuramoyl-L-alanyl-D-glutamyl-meso-2,6-diaminopimeloyl-D-alanyl-D-alanine. UDP-N-acetylmuramoyl-L-alanyl-D-glutamyl-6-carboxy-L-lysyl-D-alanyl-D-alanine + di-trans,poly-cis-Undecaprenyl phosphate <=> UMP + Undecaprenyl-diphospho-N-acetylmuramoyl-L-alanyl-D-glutamyl-meso-2,6-diaminopimeloyl-D-alanyl-D-alanine (R05630, EC 2.7.8.13). Catalysed by phospho-N-acetylmuramoyl-pentapeptide-transferase: mraY (NIES970_26280).
  Undecaprenyl-diphospho-N-acetylmuramoyl-L-alanyl-D-glutamyl-meso-2,6-diaminopimeloyl-D-alanyl-D-alanine <=> Undecaprenyl-diphospho-N-acetylmuramoyl-(N-acetylglucosamine)-L-alanyl-D-glutamyl-meso-2,6-diaminopimeloyl-D-alanyl-D-alanine. Undecaprenyl-diphospho-N-acetylmuramoyl-L-alanyl-D-glutamyl-meso-2,6-diaminopimeloyl-D-alanyl-D-alanine + UDP-N-acetyl-alpha-D-glucosamine <=> Undecaprenyl-diphospho-N-acetylmuramoyl-(N-acetylglucosamine)-L-alanyl-D-glutamyl-meso-2,6-diaminopimeloyl-D-alanyl-D-alanine + UDP (R05032, EC 2.4.1.227). Catalysed by UDP-N-acetylglucosamine--N-acetylmuramyl-(pentapeptide) pyrophosphoryl-undecaprenol N-acetylglucosamine transferase: murG (NIES970_02390).
  Cellobiose <=> D-Glucose. Cellobiose + H2O <=> 2 D-Glucose (R00306, EC 3.2.1.21). Catalysed by beta-glucosidase: NIES970_03670.
  Cellulose <=> Cellodextrin. Cellulose + H2O <=> Cellulose + Cellodextrin (R11307, EC 3.2.1.4). Catalysed by endoglucanase: NIES970_21890.
  Cellodextrin <=> Cellobiose. Cellodextrin + (n-2) H2O <=> (n-2) D-Glucose + Cellobiose (R02887, EC 3.2.1.21). Catalysed by beta-glucosidase: NIES970_03670.
  Cellodextrin <=> Cellobiose (R11308, EC 3.2.1.4). Catalysed by endoglucanase: NIES970_21890.
  beta-D-Glucoside <=> D-Glucose. beta-D-Glucoside + H2O <=> D-Glucose + ROH (R03527, EC 3.2.1.21). Catalysed by beta-glucosidase: NIES970_03670.
  3-Indoleacetonitrile <=> Indole-3-acetate. 3-Indoleacetonitrile + 2 H2O <=> Indole-3-acetate + Ammonia (R03093, EC 3.5.5.1). Catalysed by nitrilase: NIES970_28770.
  3-Hydroxyanthranilate <=> Cinnavalininate. 2 3-Hydroxyanthranilate + 4 Oxygen <=> Cinnavalininate + 2 Superoxide + 2 Hydrogen peroxide + 2 H+ (R02670, EC 1.11.1.21). Catalysed by catalase-peroxidase: NIES970_24400.
  Nicotinate D-ribonucleotide <=> Nicotinate D-ribonucleoside. Nicotinate D-ribonucleotide + H2O <=> Nicotinate D-ribonucleoside + Orthophosphate (R03346, EC 3.1.3.5). Catalysed by 5'/3'-nucleotidase: surE_1, surE_2.
  NAD+ <=> NADP+. ATP + NAD+ <=> ADP + NADP+ (R00104, EC 2.7.1.23). Catalysed by NAD+ kinase: ppnK_1 (NIES970_06300), ppnK_2 (NIES970_20170).
  NAD+ <=> NADP+. NADPH + NAD+ + H+ <=> NADP+ + NADH + H+ (R13176, EC 7.1.1.1). Catalysed by proton-translocating NAD(P)+ transhydrogenase subunit alpha: pntA (NIES970_10140), pntC (NIES970_10150); proton-translocating NAD(P)+ transhydrogenase subunit beta: pntB (NIES970_10160).
  dGDP <=> dGTP. dGTP + Pyruvate <=> dGDP + Phosphoenolpyruvate (R01858, EC 2.7.1.40). Catalysed by pyruvate kinase: pyk.
  dGDP <=> dGMP. ATP + dGMP <=> ADP + dGDP (R02090, EC 2.7.4.8). Catalysed by guanylate kinase: gmk.
  dCDP <=> dCMP. ATP + dCMP <=> ADP + dCDP (R01665, EC 2.7.4.25). Catalysed by pantoate ligase / CMP/dCMP kinase: panC.
  2-(alpha-D-Mannosyl)-3-phosphoglycerate <=> 2-O-(alpha-D-Mannosyl)-D-glycerate. 2-(alpha-D-Mannosyl)-3-phosphoglycerate + H2O <=> 2-O-(alpha-D-Mannosyl)-D-glycerate + Orthophosphate (R05790, EC 3.1.3.70). Catalysed by mannosyl-3-phosphoglycerate phosphatase: NIES970_20970.
  L-Alanine <=> Pyruvate. L-Alanine + NAD+ + H2O <=> Pyruvate + Ammonia + NADH + H+ (R00396, EC 1.4.1.1). Catalysed by alanine dehydrogenase: ald (NIES970_16390).

Name of this pathway: Metabolic pathways - Synechococcus sp. NIES-970
KEGG pathway synn01100
